One subsystem of pul1_transposed_filled_constrained (YahyaFarooqi/AntiGEM), a genome-scale metabolic model of Bacillus subtilis subsp. subtilis str. 168: 3 reactions and 4 genes.
The model file names no subsystems; reactions are grouped by the subsystem or pathway that their identifiers have in BiGG, VMH, KEGG or MetaCyc, so a group may be only a fragment of its pathway.

1. 2-oxoisovalerate dehydrogenase (acylating; 4-methyl-2-oxopentaoate), EC 1.2.1.25
   4-Methyl-2-oxopentanoate + CoA + NAD+ -> CO2 + Isovaleryl-CoA + NADH  (cytosol)
   Genes: bkdAA [BSU24050] and bkdAB [BSU24040] and bkdB [BSU24030] and lpdV [BSU24060]

2. 2-oxoisovalerate dehydrogenase (acylating; 3-methyl-2-oxobutanoate), EC 1.2.1.25
   3-Methyl-2-oxobutanoate + CoA + NAD+ -> CO2 + Isobutyryl-CoA + NADH  (cytosol)
   Genes: bkdAA [BSU24050] and bkdAB [BSU24040] and bkdB [BSU24030] and lpdV [BSU24060]

3. 2-oxoisovalerate dehydrogenase (acylating; 3-methyl-2-oxopentanoate), EC 1.2.1.25
   (S)-3-Methyl-2-oxopentanoate + CoA + NAD+ -> 2-Methylbutanoyl-CoA + CO2 + NADH  (cytosol)
   Genes: bkdAA [BSU24050] and bkdAB [BSU24040] and bkdB [BSU24030] and lpdV [BSU24060]

Subsystem: Valine, leucine and isoleucine degradation